Lactobacillus rossiae DSM 15814 (Tjmoutinho/Lactobacillus): Porphyrin and chlorophyll metabolism
Organism: Furfurilactobacillus rossiae DSM 15814
31 reactions and 14 genes.
The model file names no subsystems; reactions are grouped by the subsystem or pathway that their identifiers have in BiGG, VMH, KEGG or MetaCyc, so a group may be only a fragment of its pathway.

1. 5-aminolevulinate hydro-lyase (adding 5-aminolevulinate and cyclizing; porphobilinogen-forming) (rxn00029_c), EC 4.2.1.24
   2 5-Aminolevulinate -> 2 H2O + H+ + Porphobilinogen  (cytosol)
   Genes: 1114972_._5_._peg_._1273

2. porphobilinogen:(4-[2-carboxyethyl]-3-[carboxymethyl]pyrrol-2-yl)methyltransferase (hydrolysing) (rxn00060_c), EC 2.5.1.61, 4.3.1.8
   H2O + 4 Porphobilinogen -> 4 NH3 + Hydroxymethylbilane  (cytosol)
   Genes: 1114972_._5_._peg_._1272

3. Hydroxymethylbilane hydro-lyase(cyclizing) (rxn02264_c), EC 4.2.1.75
   Hydroxymethylbilane <-> H2O + UroporphyrinogenIII  (cytosol)
   Genes: 1114972_._5_._peg_._1261

4. L-threonine-O-3-phosphate carboxy-lyase (rxn04385_c), EC 4.1.1.81
   H+ + L-Threonine phosphate <-> CO2 + (R)-1-Aminopropan-2-yl phosphate  (cytosol)
   Genes: 1114972_._5_._peg_._1250

5. adenosylcobyric acid:(R)-1-aminopropan-2-yl phosphate ligase (rxn04384_c), EC 6.3.1.10
   ATP + (R)-1-Aminopropan-2-yl phosphate + Adenosylcobyric acid <-> ADP + Phosphate + H+ + Adenosyl cobinamide phosphate  (cytosol)
   Genes: 1114972_._5_._peg_._1252

6. Adenosyl cobinamide kinase (rxn03536_c), EC 2.7.1.156
   ATP + Adenosyl cobinamide <-> ADP + H+ + Adenosyl cobinamide phosphate  (cytosol)
   Genes: 1114972_._5_._peg_._1276 or 1114972_._5_._peg_._1724

7. Adenosyl cobinamide phosphate guanyltransferase (rxn03537_c), EC 2.7.7.62
   GTP + Adenosyl cobinamide phosphate <-> PPi + H+ + Adenosylcobinamide-GDP  (cytosol)
   Genes: 1114972_._5_._peg_._1276

8. Adenosylcobalamin 5'-phosphate synthase (rxn03538_c), EC 2.7.8.26
   alpha-Ribazole + Adenosylcobinamide-GDP <-> H+ + GMP + Calomide  (cytosol)
   Genes: 1114972_._5_._peg_._1277

9. rxn04413 (rxn04413_c), EC 2.7.1.156
   GTP + Adenosyl cobinamide <-> GDP + H+ + Adenosyl cobinamide phosphate  (cytosol)
   Genes: 1114972_._5_._peg_._1276 or 1114972_._5_._peg_._1724

10. precorrin-8X methylmutase (rxn04052_c), EC 5.4.1.2, 5.4.99.60
   2 H+ + Cobalt-precorrin 8 <-> Cobyrinate  (cytosol)
   Genes: 1114972_._5_._peg_._971

11. Precorrin 8X 11,12-methylmutase (rxn03512_c), EC 5.4.1.2, 5.4.99.61
   3 H+ + Precorrin 8 <-> Hydrogenobyrinate  (cytosol)
   Genes: 1114972_._5_._peg_._971

12. ATP:L-threonine O-phosphotransferase (rxn10609_c), EC 2.7.1.-, 2.7.1.177
   ADP + H+ + L-Threonine phosphate -> ATP + L-Threonine  (cytosol)

13. ATP:cobinamide Cobeta-adenosyltransferase (rxn05029_c), EC 2.5.1.17
   ATP + H+ + Cobinamide -> Triphosphate + Adenosyl cobinamide  (cytosol)

14. ATP:cob(I)yrinic acid-a,c-diamide Cobeta-adenosyltransferase (rxn03535_c), EC 2.5.1.17
   Triphosphate + Adenosyl cobyrinate diamide -> ATP + H+ + Cob(I)yrinate diamide  (cytosol)

15. adenosylcobyric acid:(R)-1-aminopropan-2-ol ligase (ADP-forming) (rxn05054_c), EC 6.3.1.10
   ATP + 1-Aminopropan-2-ol + Adenosylcobyric acid <-> ADP + Phosphate + H+ + Adenosyl cobinamide  (cytosol)
   Genes: 1114972_._5_._peg_._1252

16. protoheme ferro-lyase (protoporphyrin-forming) (rxn00224_c), EC 4.99.1.1
   Heme + 2 H+ -> Protoporphyrin + Fe2+  (cytosol)

17. Protoporphyrinogen-IX:oxygen oxidoreductase (rxn02304_c), EC 1.3.3.4
   6 H2O + 2 Protoporphyrin -> 3 O2 + 2 ProtoporphyrinogenIX  (cytosol)

18. Coproporphyrinogen:oxygen oxidoreductase(decarboxylating) (rxn02303_c), EC 1.3.3.3
   2 H2O + 2 CO2 + ProtoporphyrinogenIX -> O2 + 2 H+ + CoproporphyrinogenIII  (cytosol)

19. Uroporphyrinogen-III carboxy-lyase (rxn02288_c), EC 4.1.1.37
   4 CO2 + CoproporphyrinogenIII -> 4 H+ + UroporphyrinogenIII  (cytosol)

20. S-Adenosyl-L-methionine:uroporphyrin-III C-methyltransferase (rxn02056_c), EC 4.99.1.4
   Sirohydrochlorin + Fe2+ -> 2 H+ + Siroheme  (cytosol)

21. S-Adenosyl-L-methionine:uroporphyrin-III C-methyltransferase (rxn02774_c), EC 1.3.1.76
   NAD + Precorrin 2 -> NADH + 2 H+ + Sirohydrochlorin  (cytosol)

22. sirohydrochlorin cobalt-lyase (rxn04045_c), EC 4.99.1.3
   Co2+ + Sirohydrochlorin <-> 2 H+ + Cobalt-precorrin 2  (cytosol)
   Genes: 1114972_._5_._peg_._1262

23. cobalt-precorrin-4 methyltransferase (rxn04048_c), EC 2.1.1.133
   S-Adenosyl-homocysteine + H+ + Cobalt-precorrin 5 -> S-Adenosyl-L-methionine + Cobalt-precorrin 4  (cytosol)

24. precorrin-3B C17-methyltransferase (rxn04047_c), EC 2.1.1.131
   S-Adenosyl-homocysteine + Cobalt-precorrin 4 -> S-Adenosyl-L-methionine + Cobalt-precorrin 3  (cytosol)

25. precorrin-6A reductase (rxn04050_c), EC 1.3.1.54
   NADP + Cobalt-precorrin 6B -> NADPH + H+ + Cobalt-precorrin 6  (cytosol)

26. Nicotinate-nucleotide:dimethylbenzimidazole phospho-D-ribosyltransferase (rxn02897_c), EC 2.4.2.21
   Nicotinate ribonucleotide + Dimethylbenzimidazole -> H+ + Niacin + alpha-Ribazole 5'-phosphate  (cytosol)

27. alpha-ribazole 5-phosphate phosphatase (rxn03150_c), EC 3.1.3.73
   H2O + alpha-Ribazole 5'-phosphate -> Phosphate + alpha-Ribazole  (cytosol)

28. L-Glutamate:tRNA(Glu) ligase (AMP-forming) (rxn06937_c), EC 6.1.1.17, 6.1.1.24
   ATP + L-Glutamate + tRNA-Glu -> PPi + AMP + H+ + L-Glutamyl-tRNA-Glu  (cytosol)
   Genes: 1114972_._5_._peg_._2090 or 1114972_._5_._peg_._627

29. L-glutamate-semialdehyde: NADP+ oxidoreductase(L-glutamyl-tRNA(Glu)-forming) (rxn06591_c), EC 1.2.1.70
   NADPH + H+ + L-Glutamyl-tRNA-Glu <-> NADP + L-Glutamate1-semialdehyde + tRNA-Glu  (cytosol)
   Genes: 1114972_._5_._peg_._1271

30. adenosylcobyric acid synthase (glutamine-hydrolysing) (rxn03540_c), EC 6.3.5.10
   4 H2O + 4 ATP + 4 L-Glutamine + Adenosyl cobyrinate diamide <-> 4 ADP + 4 Phosphate + 4 L-Glutamate + 4 H+ + Adenosylcobyric acid  (cytosol)
   Genes: 1114972_._5_._peg_._1268

31. cobyrinate:L-glutamine amido-ligase (ADP-forming) (rxn06979_c), EC 6.3.5.11
   2 ADP + 2 Phosphate + 2 L-Glutamate + 2 H+ + Cob(II)yrinate diamide -> 2 H2O + 2 ATP + 2 L-Glutamine + Cobyrinate  (cytosol)

Genes: 1114972_._5_._peg_._1252, 1114972_._5_._peg_._1272, 1114972_._5_._peg_._1261, 1114972_._5_._peg_._2090, 1114972_._5_._peg_._627, 1114972_._5_._peg_._1273, 1114972_._5_._peg_._1250, 1114972_._5_._peg_._1276, 1114972_._5_._peg_._1724, 1114972_._5_._peg_._1268, 1114972_._5_._peg_._971, 1114972_._5_._peg_._1262, 1114972_._5_._peg_._1277, 1114972_._5_._peg_._1271